One subsystem of Path2Models BMID000000141313, a genome-scale metabolic model of Xanthomonas oryzae pv. oryzae (strain MAFF 311018): 43 reactions and 62 genes.
The model assigns no subsystems; reactions are grouped by the KEGG pathway of their KEGG reaction, so a group may be only a fragment of its pathway. Arrows are two-way because the pipeline did not curate directions.

- D-fructofuranose 1,6-bisphosphate(4-) <=> D-glyceraldehyde 3-phosphate + glycerone phosphate in the intracellular. D-fructose-1,6-bisphosphate D-glyceraldehyde-3-phosphate-lyase (glycerone-phosphate-forming) (EC 4.1.2.13), encoded by XOO_3212 or MetaCyc_GIX9_3264_MONOMER.
- H(+) + NADH(2-) + 3-phosphonato-D-glyceroyl phosphate(4-) <=> D-glyceraldehyde 3-phosphate + NAD(+) + phosphate in the intracellular. D-glyceraldehyde-3-phosphate:NAD+ oxidoreductase (phosphorylating) (EC 1.2.1.12, 1.2.1.13, 1.2.1.59), encoded by XOO_1097 or MetaCyc_GIX9_1121_MONOMER.
- glycerone phosphate <=> D-glyceraldehyde 3-phosphate in the intracellular. D-glyceraldehyde-3-phosphate aldose-ketose-isomerase (EC 5.3.1.1), encoded by XOO_3069 or MetaCyc_GIX9_3120_MONOMER.
- H(+) + 3-phosphonato-D-glyceroyl phosphate(4-) + NADPH <=> NADP(+) + D-glyceraldehyde 3-phosphate + phosphate in the intracellular. D-glyceraldehyde-3-phosphate:NADP+ oxidoreductase (phosphorylating) (EC 1.2.1.13, 1.2.1.59), encoded by XOO_1097 or MetaCyc_GIX9_1121_MONOMER.
- 2 H(+) + 3-phospho-D-glycerate + 2 reduced ferredoxin <=> 2 oxidized ferredoxin + H2O + D-glyceraldehyde 3-phosphate in the intracellular. D-glyceraldehyde-3-phosphate:ferredoxin oxidoreductase (EC 1.2.7.5, 1.2.7.6), no gene assigned.
- H2O + NADP(+) + D-glyceraldehyde 3-phosphate <=> 2 H(+) + 3-phospho-D-glycerate + NADPH in the intracellular. D-glyceraldehyde 3-phosphate:NADP+ oxidoreductase (EC 1.2.1.9), encoded by MetaCyc_GIX9_1121_MONOMER.
- 3-phospho-D-glycerate <=> 2-phospho-D-glycerate in the intracellular. 2-Phospho-D-glycerate 2,3-phosphomutase (EC 5.4.2.1, 5.4.2.4), encoded by XOO_1362 or XOO_3476 or MetaCyc_GIX9_1386_MONOMER or MetaCyc_GIX9_3533_MONOMER.
- H2O + phosphoenolpyruvate <=> 2-phospho-D-glycerate in the intracellular. 2-phospho-D-glycerate hydro-lyase (phosphoenolpyruvate-forming) (EC 4.2.1.11), encoded by XOO_2814 or MetaCyc_GIX9_2034_MONOMER or MetaCyc_GIX9_2858_MONOMER.
- 3-phosphonato-D-glyceroyl phosphate(4-) + ADP <=> 3-phospho-D-glycerate + ATP in the intracellular. ATP:3-phospho-D-glycerate 1-phosphotransferase (EC 2.7.2.3), encoded by XOO_3215 or MetaCyc_GIX9_3267_MONOMER.
- H(+) + CO(2) + reduced ferredoxin + acetyl-CoA(4-) <=> CoA + oxidized ferredoxin + pyruvate in the intracellular. pyruvate:ferredoxin 2-oxidoreductase (CoA-acetylating) (EC 1.2.7.-, 1.2.7.1), encoded by XOO_0036 or XOO_0656 or XOO_0658 or XOO_1923 or XOO_3852 or XOO_3853 or XOO_3855 or XOO_4010.
- H(+) + H(+) + pyruvate + Thiamine diphosphate <=> CO(2) + 2-Hydroxyethyl-ThPP in the intracellular. pyruvate:thiamin diphosphate acetaldehydetransferase (decarboxylating) (EC 1.2.4.1, 2.2.1.6, 4.1.1.1), encoded by XOO_3852 or XOO_3853 or XOO_3855 or XOO_4010 or XOO_0863 or XOO_0864 or XOO_0036 or XOO_0656 or XOO_0658 or XOO_1923 or MetaCyc_GIX9_3909_MONOMER or MetaCyc_GIX9_4028_MONOMER or MetaCyc_GIX9_4069_MONOMER.
- H(+) + [Dihydrolipoyllysine-residue acetyltransferase] S-acetyldihydrolipoyllysine + Thiamine diphosphate <=> 2-Hydroxyethyl-ThPP + Enzyme N6-(lipoyl)lysine in the intracellular. R03270 (EC 1.2.4.1), encoded by XOO_3852 or XOO_3853 or XOO_3855 or XOO_4010 or XOO_0036 or XOO_0656 or XOO_0658 or XOO_1923.
- H(+) + NADH(2-) + Enzyme N6-(lipoyl)lysine <=> dihydrolipoylprotein + NAD(+) in the intracellular. enzyme N6-(dihydrolipoyl)lysine:NAD+ oxidoreductase (EC 1.8.1.4), encoded by XOO_0658 or XOO_1923 or XOO_1924 or XOO_1925 or XOO_0036 or XOO_0656 or XOO_3852 or XOO_3853 or XOO_3855 or XOO_4010.
- dihydrolipoylprotein + acetyl-CoA(4-) <=> CoA + [Dihydrolipoyllysine-residue acetyltransferase] S-acetyldihydrolipoyllysine in the intracellular. acetyl-CoA:enzyme N6-(dihydrolipoyl)lysine S-acetyltransferase (EC 2.3.1.12), encoded by XOO_0036 or XOO_0656 or XOO_0658 or XOO_1923 or XOO_3852 or XOO_3853 or XOO_3855 or XOO_4010.
- H2O + acetaldehyde + NAD(+) <=> 2 H(+) + NADH(2-) + acetate in the intracellular. Acetaldehyde:NAD+ oxidoreductase (EC 1.17.1.4, 1.2.1.18, 1.2.1.19, 1.2.1.21, 1.2.1.22, 1.2.1.24, 1.2.1.28, 1.2.1.3, 1.2.1.31, 1.2.1.32, 1.2.1.36, 1.2.1.39, 1.2.1.41, 1.2.1.46, 1.2.1.47, 1.2.1.48, 1.2.1.5, 1.2.1.69, 1.2.1.8, 1.5.1.12), encoded by XOO_2105 or XOO_3521 or MetaCyc_GIX9_2133_MONOMER or MetaCyc_GIX9_3578_MONOMER.
- diphosphate(3-) + AMP + acetyl-CoA(4-) <=> CoA + acetate + ATP in the intracellular. Acetate:CoA ligase (AMP-forming) (EC 6.2.1.1), encoded by XOO_4280 or MetaCyc_GIX9_4339_MONOMER.
- H2O + NADP(+) + acetaldehyde <=> 2 H(+) + acetate + NADPH in the intracellular. Acetaldehyde:NADP+ oxidoreductase (EC 1.2.1.3, 1.2.1.4, 1.2.1.5), encoded by XOO_2105 or XOO_3521.
- CoA + acetate + ATP <=> acetyl-CoA(4-) + ADP + phosphate in the intracellular. Acetate:CoA ligase (ADP-forming) (EC 6.2.1.13), encoded by XOO_4280.
- H(+) + NADH(2-) + acetaldehyde <=> ethanol + NAD(+) in the intracellular. ethanol:NAD+ oxidoreductase (EC 1.1.1.1, 1.1.1.6, 1.1.1.71, 1.1.1.78), encoded by XOO_1325 or XOO_1423 or XOO_3647 or XOO_4231.
- H(+) + NADPH + acetaldehyde <=> ethanol + NADP(+) in the intracellular. Ethanol:NADP+ oxidoreductase (EC 1.1.1.1, 1.1.1.184, 1.1.1.191, 1.1.1.2, 1.1.1.21, 1.1.1.215, 1.1.1.263, 1.1.1.265, 1.1.1.283, 1.1.1.71, 1.1.1.72, 1.1.1.79, 1.1.1.91), encoded by XOO_1325 or XOO_1423 or XOO_3647 or XOO_4231.
- 2 H(+) + 2 ferrocytochrome c + acetaldehyde <=> 2 ferricytochrome c + ethanol in the intracellular. ethanol:cytochrome c oxidoreductase (EC 1.1.2.8), encoded by XOO_1325 or XOO_1423 or XOO_3647 or XOO_4231.
- 2 H(+) + 2 a reduced cytochrome cL + acetaldehyde <=> ethanol + 2 Cytochrome cL in the intracellular. ethanol:cytochrome c oxidoreductase (EC 1.1.2.7), encoded by XOO_1325 or XOO_1423 or XOO_3647 or XOO_4231.
- H(+) + NADH(2-) + pyruvate <=> (S)-lactate + NAD(+) in the intracellular. (S)-Lactate:NAD+ oxidoreductase (EC 1.1.1.27), encoded by XOO_0022.
- CO(2) + ADP + phosphoenolpyruvate <=> ATP + oxaloacetate in the intracellular. ATP:oxaloacetate carboxy-lyase (transphosphorylating;phosphoenolpyruvate-forming) (EC 4.1.1.49), encoded by XOO_3578.
- H(+) + oxaloacetate + GTP <=> CO(2) + GDP(2-) + phosphoenolpyruvate in the intracellular. GTP:oxaloacetate carboxy-lyase (adding GTP;phosphoenolpyruvate-forming) (EC 4.1.1.32), encoded by XOO_3578.
- H(+) + CO(2) + phosphoenolpyruvate + IDP <=> ITP(3-) + oxaloacetate in the intracellular. ITP:oxaloacetate carboxy-lyase (adding ITP; phosphoenolpyruvate-forming) (EC 4.1.1.32, 4.1.1.49), encoded by XOO_3578.
- pyruvate + ATP <=> H(+) + ADP + phosphoenolpyruvate in the intracellular. ATP:pyruvate 2-O-phosphotransferase (EC 2.7.1.40), encoded by XOO_3213 or XOO_2393 or XOO_2079 or MetaCyc_GIX9_3265_MONOMER.
- H(+) + D-fructofuranose 1,6-bisphosphate(4-) + ADP <=> ATP + beta-D-fructofuranose 6-phosphate(2-) in the intracellular. ATP:D-fructose-6-phosphate 1-phosphotransferase (EC 2.7.1.11), encoded by XOO_0878 or XOO_0016 or MetaCyc_GIX9_892_MONOMER.
- H2O + D-fructofuranose 1,6-bisphosphate(4-) <=> beta-D-fructofuranose 6-phosphate(2-) + phosphate in the intracellular. D-Fructose-1,6-bisphosphate 1-phosphohydrolase (EC 3.1.3.11), encoded by XOO_0016 or XOO_0878 or MetaCyc_GIX9_16_MONOMER.
- beta-D-fructofuranose 6-phosphate(2-) <=> alpha-D-glucose 6-phosphate(2-) in the intracellular. alpha-D-Glucose 6-phosphate ketol-isomerase (EC 5.3.1.9), encoded by XOO_2242 or MetaCyc_GIX9_2276_MONOMER.
- alpha-D-glucose 6-phosphate(2-) <=> alpha-D-glucose 1-phosphate(2-) in the intracellular. alpha-D-Glucose 1-phosphate 1,6-phosphomutase (EC 5.4.2.10, 5.4.2.2, 5.4.2.5, 5.4.2.6, 5.4.2.8), encoded by XOO_0465 or XOO_0725 or MetaCyc_GIX9_738_MONOMER.
- alpha-D-glucose 6-phosphate(2-) <=> beta-D-glucose 6-phosphate(2-) in the intracellular. alpha-D-Glucose 6-phosphate ketol-isomerase (EC 5.1.3.15, 5.3.1.9), encoded by XOO_2242 or XOO_0261.
- beta-D-fructofuranose 6-phosphate(2-) <=> beta-D-glucose 6-phosphate(2-) in the intracellular. D-glucose-6-phosphate aldose-ketose-isomerase (EC 5.3.1.9), encoded by XOO_2242 or MetaCyc_GIX9_2276_MONOMER.
- H(+) + beta-D-glucose 6-phosphate(2-) + ADP <=> beta-D-glucose + ATP in the intracellular. ATP:beta-D-glucose 6-phosphotransferase (EC 2.7.1.1, 2.7.1.2), encoded by XOO_1688 or XOO_2192 or MetaCyc_GIX9_1714_MONOMER or MetaCyc_GIX9_2224_MONOMER.
- beta-D-glucose <=> alpha-D-glucose in the intracellular. D-glucose 1-epimerase (EC 5.1.3.3), encoded by XOO_1212 or MetaCyc_GIX9_1236_MONOMER.
- H(+) + alpha-D-glucose 6-phosphate(2-) + ADP <=> ATP + alpha-D-glucose in the intracellular. ATP:alpha-D-glucose 6-phosphotransferase (EC 2.7.1.1, 2.7.1.2), encoded by XOO_1688 or XOO_2192.
- H2O + alpha-D-glucose 6-phosphate(2-) <=> phosphate + alpha-D-glucose in the intracellular. alpha-D-Glucose 6-phosphate phosphohydrolase (EC 3.1.3.9), encoded by XOO_1688 or XOO_2192.
- an oligophosphate + alpha-D-glucose <=> an oligophosphate + alpha-D-glucose 6-phosphate(2-) in the intracellular. Polyphosphate:D-glucose 6-phosphotransferase (EC 2.7.1.63), encoded by XOO_1688 or XOO_2192.
- beta-D-glucose + an oligophosphate <=> an oligophosphate + beta-D-glucose 6-phosphate(2-) in the intracellular. Polyphosphate:D-glucose 6-phosphotransferase (EC 2.7.1.63), encoded by XOO_1688 or XOO_2192.
- H(+) + AMP + beta-D-glucose 6-phosphate(2-) <=> beta-D-glucose + ADP in the intracellular. ADP:D-glucose 6-phosphotransferase (EC 2.7.1.147), encoded by XOO_1688 or XOO_2192.
- H(+) + AMP + alpha-D-glucose 6-phosphate(2-) <=> ADP + alpha-D-glucose in the intracellular. ADP:D-glucose 6-phosphotransferase (EC 2.7.1.147), encoded by XOO_1688 or XOO_2192.
- H(+) + AMP + D-fructofuranose 1,6-bisphosphate(4-) <=> ADP + beta-D-fructofuranose 6-phosphate(2-) in the intracellular. ADP:D-fructose-6-phosphate 1-phosphotransferase (EC 2.7.1.146), encoded by XOO_0016 or XOO_0878.
- H(+) + 2,3-bisphosphonato-D-glycerate(5-) <=> 3-phosphonato-D-glyceroyl phosphate(4-) in the intracellular. 3-phospho-D-glycerate 1,2-phosphomutase (EC 5.4.2.1, 5.4.2.4), encoded by MetaCyc_GIX9_1386_MONOMER.

Genes: XOO_3212, MetaCyc_GIX9_3264_MONOMER, XOO_2105, XOO_3521, MetaCyc_GIX9_2133_MONOMER, MetaCyc_GIX9_3578_MONOMER, XOO_1325, XOO_1423, XOO_3647, XOO_4231, XOO_3852, XOO_3853, XOO_3855, XOO_4010, XOO_0863, XOO_0864, XOO_0036, XOO_0656, XOO_0658, XOO_1923, MetaCyc_GIX9_3909_MONOMER, MetaCyc_GIX9_4028_MONOMER, MetaCyc_GIX9_4069_MONOMER, XOO_3213, XOO_2393, XOO_2079, MetaCyc_GIX9_3265_MONOMER, XOO_2814, MetaCyc_GIX9_2034_MONOMER, MetaCyc_GIX9_2858_MONOMER, XOO_1362, XOO_3476, MetaCyc_GIX9_1386_MONOMER, MetaCyc_GIX9_3533_MONOMER, XOO_1097, MetaCyc_GIX9_1121_MONOMER, XOO_3069, MetaCyc_GIX9_3120_MONOMER, XOO_0878, XOO_0016, MetaCyc_GIX9_892_MONOMER, MetaCyc_GIX9_16_MONOMER, XOO_2242, MetaCyc_GIX9_2276_MONOMER, XOO_0465, XOO_0725, MetaCyc_GIX9_738_MONOMER, XOO_1688, XOO_2192, MetaCyc_GIX9_1714_MONOMER, MetaCyc_GIX9_2224_MONOMER, XOO_0261, XOO_1212, MetaCyc_GIX9_1236_MONOMER, XOO_1924, XOO_1925, XOO_3215, MetaCyc_GIX9_3267_MONOMER, XOO_4280, MetaCyc_GIX9_4339_MONOMER, XOO_0022, XOO_3578

Subsystem: Glycolysis / Gluconeogenesis